One subsystem of AGORA2 Escherichia coli KTE221, a genome-scale metabolic model of Escherichia coli KTE221, version 2.01: 18 reactions and 29 genes.

reaction | equation | compartment | EC | gene rule | PMID
3, 4-Dihydroxyphenylethyleneglycol:NAD+ Oxidoreductase | 3,4-Dihydroxymandelaldehyde + H+ + NADH ⇌ 3,4-Dihydroxyphenylethyleneglycol + NAD+ | cytosol | 1.1.1.1 | A17G_RS16865 or WP_000737352.1 or A17G_RS11185 or A17G_RS09380 or WP_000855625.1 or A17G_RS15700 or A17G_RS20415 | -
3-Hydroxyphenylacetate,NADH:oxygen oxidoreductase (3-hydroxylating) | 3-Hydroxyphenylacetate + H+ + NADH + O2 → (3,4-dihydroxyphenyl)acetate + H2O + NAD+ | cytosol | 1.14.13.3 | A17G_RS23180 | -
3,4-dihydroxyphenylacetate 2,3-dioxygenase | (3,4-dihydroxyphenyl)acetate + O2 → 5-Carboxymethyl-2-hydroxymuconate semialdehyde + H+ | cytosol | 1.13.11.15 | (WP_000516990.1 or A17G_RS23150) or (A17G_RS23150 or WP_000516990.1) | -
4 carboxy 2 hydroxymuconate 6 semialdehyde dehydrogenase | 5-Carboxymethyl-2-hydroxymuconate semialdehyde + H2O + NAD+ → 5-Carboxymethyl-2-hydroxymuconate + 2 H+ + NADH | cytosol | 1.1.1.312 | A17G_RS23145 or WP_000757493.1 | -
5 carboxymethyl 2 hydroxymuconate delta isomerase | 5-Carboxymethyl-2-hydroxymuconate ⇌ 5-Carboxy-2-oxohept-3-enedioate | cytosol | 5.3.3.10 | A17G_RS23155 | -
5 carboxy 2 oxohept 3 enedioate decarboxylation | 5-Carboxy-2-oxohept-3-enedioate + H+ → 2-Hydroxyhepta-2-4-dienedioate + CO2 | cytosol | 4.1.1.68 | A17G_RS23140 | -
2-hydroxyhepta-2,4-diene-1,7-dioate isomerase | 2-Hydroxyhepta-2-4-dienedioate ⇌ 2-Oxohept-3-ene-1,7-dioate | cytosol | 4.1.1.68 | A17G_RS23140 or WP_000679077.1 | -
2-oxo-hept-3-ene-1,7-dioate hydratase | 2-Oxohept-3-ene-1,7-dioate + H2O → 2,4-Dihydroxyhept-2-enedioate | cytosol | 4.2.1.- | A17G_RS23160 or WP_000459750.1 | -
2,4-dihydroxyhept-2-ene-1,7-dioic acid aldolase | 2,4-Dihydroxyhept-2-enedioate → Pyruvate + Succinic semialdehyde | cytosol | 4.1.2.52 | A17G_RS23165 or WP_001774711.1 | -
Arogenate dehydrogenase (NAD+) | L-Arogenate + NAD+ ⇌ CO2 + NADH + L-tyrosine | cytosol | 1.3.1.43 | 1181767.3.3101_10_23.peg | -
2-iminoacetate synthase | S-Adenosyl-L-methionine + NADPH + L-tyrosine ⇌ 5-Deoxyadenosine + H+ + Iminoglycine + L-methionine + NADP+ + p-Cresol | cytosol | - | 1181767.3.4636.peg | -
Tyrosine Transaminase | 2-Oxoglutarate + L-tyrosine ⇌ 3-(4-hydroxyphenyl)pyruvate + L-glutamate | cytosol | 2.6.1.1, 2.6.1.5, 2.6.1.57, 2.6.1.9 | 1181767.3.1208_21.peg or 1181767.3.2527_20.peg or 1181767.3.4715_16.peg or 1181767.3.60_21.peg | -
4-Hydroxyphenylpyruvate:oxygen oxidoreductase (decarboxylating) | 2 3-(4-hydroxyphenyl)pyruvate + O2 → 2 4-hydroxyphenylacetate + 2 CO2 | cytosol | - | WP_000815362.1 | -
4-hydroxyphenylacetate,nadh[c]:oxygen oxidoreductase (3-hydroxylating) | 4-hydroxyphenylacetate + H+ + NADH + O2 → (3,4-dihydroxyphenyl)acetate + H2O + NAD+ | cytosol | 1.14.13.3 | A17G_RS23180 | -
3-Maleylpyruvate cis-trans-isomerase | Maleylpyruvate ⇌ 3-Fumarylpyruvate | cytosol | - | WP_000861334.1 | -
prephenate dehydrogenase | NAD+ + Prephenate → 3-(4-hydroxyphenyl)pyruvate + CO2 + NADH | cytosol | 1.3.1.12 | 1181767.3.3101_10_23.peg | -
PrephenateNADP+ oxidoreductase(decarboxylating) | NADP+ + Prephenate → 3-(4-hydroxyphenyl)pyruvate + CO2 + NADPH | cytosol | 1.3.1.13 | A17G_RS03635 | -
Tyramine:Oxygen Oxidoreductase (Deaminating) (Flavin-Containing) (Cytosol) | H2O + O2 + Tyramine → (4-hydroxyphenyl)acetaldehyde + Hydrogen peroxide + Ammonium | cytosol | 1.4.3.21, 1.4.3.4, 1.4.9.2, 1.4.99.4 | A17G_RS09805 | -

Subsystem: Tyrosine metabolism